Organism: Saccharomyces cerevisiae
Category: Metabolite Pathway / Metabolic

Description
The biosynthesis of cardiolipin (CL) begins in the endoplasmic reticulum. Glycerone phosphate interacts with an NADPH resulting in the release of NADP and glycerol 3-phosphate. Glycerol 3-phosphate reacts with glycerol-3-phosphate O-acyltransferase resulting in the release of 1-acyl-sn-glycerol 3-phosphate (lysophosphatidic acid or LysoPA). The resulting compound reacts with an acyl-CoA via lysophosphatidate acyltransferase, resulting in the release of a phosphatidic acid (PA or 1,2-diacyl-sn-glycerol 3-phosphate). Phosphatidic acid is transported to the mitochondrial outer membrane. Once in, it gets transported into the mitochondrial inner membrane. The phosphatidic acid reacts with cytidine triphosphate through a phosphatidate cytidyltransferase resulting in the release of a CDP-diacylglycerol (CDP-DG). The resulting compound reacts with a glycerol 3-phosphate through a CDP-diacylglycerol-glycerol-3-phosphate 3-phosphatidyltransferase resulting in the release of cytidine monophosphate and phosphatidylglycerophosphate (PGP). PGP reacts with phosphatidylglycerophosphatase GEP4 resulting in the release of phosphatidylglycerol (PG). PG reacts with a CDP-DG through a cardiolipin synthase resulting in the release of CL and cytidine monophosphate. Cardiolipin remodelling begins with the removal of an acyl chain to form 1-monolysocardiolipin (1-MLCL) via the lipase Cld1p. This is followed by the enzyme Taz1p transferring an acyl chain from a phospholipid (e.g. phosphatidylcholine) to reform cardiolipin.

Steps
1. Hydrogen Ion + Glycerone phosphate + NADPH => NADP + Glycerol 3-phosphate
2. (2E)-Hexadecenoyl-CoA + Glycerol 3-phosphate => Coenzyme A + 1-palmitoylglycerol 3-phosphate; catalysed by Glycerol-3-phosphate O-acyltransferase (GPT2, SCT1)
3. Palmityl-CoA + 1-palmitoylglycerol 3-phosphate => Coenzyme A + PA(14:1(9Z)/15:1(11Z)); catalysed by oleoyl-CoA: lysophosphatidate acyltransferase (LOA1, ALE1, TGL4, SLC1, TGL5)
4. Transport: PA(14:1(9Z)/15:1(11Z)) [Mitochondrial Outer Membrane] => PA(14:1(9Z)/15:1(11Z)) [Inner Membrane]; transporter: Ups1/Mdm35p heterodimer (UPS1, MDM35)
5. Transport: PA(14:1(9Z)/15:1(11Z)) [Endoplasmic Reticulum] => PA(14:1(9Z)/15:1(11Z)) [Mitochondrial Outer Membrane]; transporter: ERMES COMPLEX (MMM1, MDM12, MDM10, MDM34)
6. Cytidine triphosphate + Hydrogen Ion + PA(14:1(9Z)/15:1(11Z)) => Pyrophosphate + CDP-DG(14:1(9Z)/15:1(11Z)); catalysed by Phosphatidate cytidylyltransferase (CDS1, TAM41); EC 2.7.7.41
7. Glycerol 3-phosphate + CDP-DG(14:1(9Z)/15:1(11Z)) => Cytidine monophosphate + PGP(16:0/16:0) + Hydrogen Ion; catalysed by CDP-diacylglycerol--glycerol-3-phosphate 3-phosphatidyltransferase (PGS1); EC 2.7.8.5
8. Water + PGP(16:0/16:0) => PG(16:0/16:0) + Phosphate; catalysed by Phosphatidylglycerophosphatase GEP4, mitochondrial (GEP4); EC 3.1.3.27
9. PG(16:0/16:0) + CDP-DG(18:1(9Z)/25:0) => Cytidine monophosphate + Hydrogen Ion + CL(14:1(9Z)/15:1(11Z)/18:1(9Z)/25:0); catalysed by Cardiolipin synthase (CMP-forming) (CRD1); EC 2.7.8.41
10. CL(14:1(9Z)/15:1(11Z)/18:1(9Z)/25:0) => CL(14:1(9Z)/15:1(11Z)/18:1(9Z)/25:0) (the change is not specified)
11. CL(14:1(9Z)/15:1(11Z)/18:1(9Z)/25:0) => 1-MLCL(0:0/16:0/16:0/16:0); catalysed by lipase Cldp1 (CENPK1137D_3078)
12. 1-MLCL(0:0/16:0/16:0/16:0) => 2-MLCL(16:0/16:0/16:0/0:0)
13. 2-MLCL(16:0/16:0/16:0/0:0) => 2-MLCL(16:0/16:0/16:0/0:0) (the change is not specified)
14. 2-MLCL(16:0/16:0/16:0/0:0) => CL(14:1(9Z)/15:1(11Z)/18:1(9Z)/25:0); catalysed by transacylase Taz1p (CENPK1137D_1833)

Proteins
Glycerol-3-phosphate O-acyltransferase 2 (GPT2, P36148); Glycerol-3-phosphate O-acyltransferase 1 (SCT1, P32784); acyl-CoA:lyso-phospholipid acyltransferase (ALE1, Q08548); Probable 1-acyl-sn-glycerol-3-phosphate acyltransferase (SLC1, P33333); Lipase 4 (TGL4, P36165); Lysophosphatidic acid:oleoyl-CoA acyltransferase 1 (LOA1, Q06508); Lipase 5 (TGL5, Q12043); CDP-diacylglycerol--glycerol-3-phosphate 3-phosphatidyltransferase (PGS1, P25578); Phosphatidate cytidylyltransferase, mitochondrial (TAM41, P53230); Phosphatidylglycerophosphatase GEP4, mitochondrial (GEP4, P38812); Protein UPS1, mitochondrial (UPS1, Q05776); Mitochondrial distribution and morphology protein 34 (MDM34, P53083); Phosphatidate cytidylyltransferase (CDS1, P38221); Mitochondrial distribution and morphology protein 35 (MDM35, O60200); Maintenance of mitochondrial morphology protein 1 (MMM1, P41800); Mitochondrial distribution and morphology protein 10 (MDM10, P18409); Mitochondrial distribution and morphology protein 12 (MDM12, Q92328); Cardiolipin synthase (CMP-forming) (CRD1, Q07560); lipase Cldp1 (CENPK1137D_3078, N1P9W4); transacylase Taz1p (CENPK1137D_1833, N1NWI7)

Metabolites
(2E)-Hexadecenoyl-CoA; 1-MLCL(0:0/16:0/16:0/16:0); 1-palmitoylglycerol 3-phosphate; 2-MLCL(16:0/16:0/16:0/0:0); CDP-DG(14:1(9Z)/15:1(11Z)); CDP-DG(18:1(9Z)/25:0); CL(14:1(9Z)/15:1(11Z)/18:1(9Z)/25:0); Coenzyme A; Cytidine monophosphate; Cytidine triphosphate; Glycerol 3-phosphate; Glycerone phosphate; Hydrogen Ion; NADP; NADPH; PA(14:1(9Z)/15:1(11Z)); PG(16:0/16:0); PGP(16:0/16:0); Palmityl-CoA; Phosphate; Pyrophosphate; Water

References
PMID 8196651, PMID 7961476, PMID 15210723, PMID 7476212, PMID 8789261, PMID 9169874, PMID 11544256, PMID 8196765, PMID 24374639, PMID 7608137, PMID 1332308, PMID 8972579, PMID 8203164

Pathway: Cardiolipin Biosynthesis CL(14:1(9Z)/15:1(11Z)/18:1(9Z)/25:0) (SMP0010033, PW010891)